A KEGG organism pathway
Organism: Pseudonocardia sp. AL041005-10 (Prokaryotes > Bacteria > Actinomycetota > Pseudonocardia)
Derived from the reference map by orthology, which does not show that the pathway is active here.

Reaction sequence 1:
(1) Dimethylallyl diphosphate + Isopentenyl diphosphate => Geranyl diphosphate. Dimethylallyl diphosphate + Isopentenyl diphosphate <=> Diphosphate + Geranyl diphosphate (R01658, EC 2.5.1.1). Catalysed by geranylgeranyl diphosphate synthase, type I: WY02_01400, WY02_06645.
(2) Geranyl diphosphate + Isopentenyl diphosphate => trans,trans-Farnesyl diphosphate. Geranyl diphosphate + Isopentenyl diphosphate <=> Diphosphate + trans,trans-Farnesyl diphosphate (R02003, EC 2.5.1.10). Catalysed by geranylgeranyl diphosphate synthase, type I: WY02_01400, WY02_06645.
(3) trans,trans-Farnesyl diphosphate + Isopentenyl diphosphate => Geranylgeranyl diphosphate. trans,trans-Farnesyl diphosphate + Isopentenyl diphosphate <=> Diphosphate + Geranylgeranyl diphosphate (R02061, EC 2.5.1.29). Catalysed by geranylgeranyl diphosphate synthase, type I: WY02_01400, WY02_06645.

Reaction sequence 2 (genes listed for only part of it):
(1) D-Glyceraldehyde 3-phosphate + Pyruvate <=> 1-Deoxy-D-xylulose 5-phosphate. Reaction R05636. No gene is listed for this step.
(2) 1-Deoxy-D-xylulose 5-phosphate => 2-C-Methyl-D-erythritol 4-phosphate. 2-C-Methyl-D-erythritol 4-phosphate + NADP+ <=> 1-Deoxy-D-xylulose 5-phosphate + NADPH + H+ (R05688, EC 1.1.1.267). Catalysed by 1-deoxy-D-xylulose-5-phosphate reductoisomerase: WY02_24180.
(3) 2-C-Methyl-D-erythritol 4-phosphate => 4-(Cytidine 5'-diphospho)-2-C-methyl-D-erythritol. 2-C-Methyl-D-erythritol 4-phosphate + CTP <=> 4-(Cytidine 5'-diphospho)-2-C-methyl-D-erythritol + Diphosphate (R05633, EC 2.7.7.60). Catalysed by 2-C-methyl-D-erythritol 4-phosphate cytidylyltransferase: WY02_14355, WY02_15920.
(4) 4-(Cytidine 5'-diphospho)-2-C-methyl-D-erythritol => 2-Phospho-4-(cytidine 5'-diphospho)-2-C-methyl-D-erythritol. 4-(Cytidine 5'-diphospho)-2-C-methyl-D-erythritol + ATP <=> 2-Phospho-4-(cytidine 5'-diphospho)-2-C-methyl-D-erythritol + ADP (R05634, EC 2.7.1.148). Catalysed by 4-diphosphocytidyl-2-C-methyl-D-erythritol kinase: WY02_20415.
(5) 2-Phospho-4-(cytidine 5'-diphospho)-2-C-methyl-D-erythritol => 2-C-Methyl-D-erythritol 2,4-cyclodiphosphate. 2-Phospho-4-(cytidine 5'-diphospho)-2-C-methyl-D-erythritol <=> 2-C-Methyl-D-erythritol 2,4-cyclodiphosphate + CMP (R05637, EC 4.6.1.12). Catalysed by 2-C-methyl-D-erythritol 2,4-cyclodiphosphate synthase: WY02_14350.
(6) 2-C-Methyl-D-erythritol 2,4-cyclodiphosphate => 1-Hydroxy-2-methyl-2-butenyl 4-diphosphate. Reaction R08689 or R10859. No gene is listed for this step.
(7) 1-Hydroxy-2-methyl-2-butenyl 4-diphosphate => Isopentenyl diphosphate. 1-Hydroxy-2-methyl-2-butenyl 4-diphosphate + 2 Reduced ferredoxin + 2 H+ <=> Isopentenyl diphosphate + 2 Oxidized ferredoxin + H2O (R05884, EC 1.17.7.4). Catalysed by 4-hydroxy-3-methylbut-2-en-1-yl diphosphate reductase: WY02_21015.
(8) Isopentenyl diphosphate <=> Dimethylallyl diphosphate (R01123, EC 5.3.3.2). Catalysed by isopentenyl-diphosphate Delta-isomerase: WY02_23370.

Further reactions:
Acetyl-CoA <=> Acetoacetyl-CoA. 2 Acetyl-CoA <=> CoA + Acetoacetyl-CoA (R00238, EC 2.3.1.9). Catalysed by acetyl-CoA C-acetyltransferase: WY02_07980, WY02_26555, WY02_09375, WY02_14580, WY02_14790, WY02_19455, WY02_10705, WY02_20885.
trans-Anhydromevalonate 5-phosphate => Isopentenyl phosphate. trans-Anhydromevalonate 5-phosphate <=> Isopentenyl phosphate + CO2 (R12895, EC 4.1.1.126). Catalysed by flavin prenyltransferase: WY02_08280, WY02_18985.
1-Hydroxy-2-methyl-2-butenyl 4-diphosphate => Dimethylallyl diphosphate. Dimethylallyl diphosphate + 2 Oxidized ferredoxin + H2O <=> 1-Hydroxy-2-methyl-2-butenyl 4-diphosphate + 2 Reduced ferredoxin + 2 H+ (R08210, EC 1.17.7.4). Catalysed by 4-hydroxy-3-methylbut-2-en-1-yl diphosphate reductase: WY02_21015.
trans,trans-Farnesyl diphosphate => di-trans,poly-cis-Undecaprenyl diphosphate. trans,trans-Farnesyl diphosphate + 8 Isopentenyl diphosphate <=> di-trans,poly-cis-Undecaprenyl diphosphate + 8 Diphosphate (R06447, EC 2.5.1.31). Catalysed by undecaprenyl diphosphate synthase: WY02_25680.

This pathway is Terpenoid backbone biosynthesis - Pseudonocardia sp. AL041005-10.
KEGG pathway psea00900
Class: Metabolism > Metabolism of terpenoids and polyketides

Terpenoids, also known as isoprenoids, are a large class of natural products consisting of isoprene (C5) units. There are two biosynthetic pathways, the mevalonate pathway and the non-mevalonate pathway or the MEP/DOXP pathway, for the terpenoid building blocks: isopentenyl diphosphate (IPP) and dimethylallyl diphosphate (DMAPP). The action of prenyltransferases then generates higher-order building blocks: geranyl diphosphate (GPP), farsenyl diphosphate (FPP), and geranylgeranyl diphosphate (GGPP), which are the precursors of monoterpenoids (C10), sesquiterpenoids (C15), and diterpenoids (C20), respectively. Condensation of these building blocks gives rise to the precursors of sterols (C30) and carotenoids (C40). The MEP/DOXP pathway is absent in higher animals and fungi, but in green plants the MEP/DOXP and mevalonate pathways co-exist in separate cellular compartments. The MEP/DOXP pathway, operating in the plastids, is responsible for the formation of essential oil monoterpenes and linalyl acetate, some sesquiterpenes, diterpenes, and carotenoids and phytol. The mevalonate pathway, operating in the cytosol, gives rise to triterpenes, sterols, and most sesquiterpenes.

Modules complete in this genome:
C10-C20 isoprenoid biosynthesis, bacteria (M00364)
C10-C20 isoprenoid biosynthesis, archaea (M00365)
